AGORA2 Streptococcus pneumoniae GA43264: Terpenoid backbone biosynthesis
Organism: Streptococcus pneumoniae GA43264
9 reactions and 1 gene.

- Glyceraldehyde 3-phosphate + H+ + Pyruvate => CO2 + 1-deoxy-D-xylulose 5-phosphate in the cytosol. 1-deoxy-D-xylulose 5-phosphate synthase (EC 4.1.3.37), no gene assigned.
- 1-deoxy-D-xylulose 5-phosphate + H+ + NADPH => 2-C-methyl-D-erythritol 4-phosphate + NADP+ in the cytosol. 1-deoxy-D-xylulose reductoisomerase (EC 1.1.1.267), no gene assigned.
- 2-C-methyl-D-erythritol 4-phosphate + CTP + H+ => 4-(cytidine 5-diphospho)-2-C-methyl-D-erythritol + Diphosphate in the cytosol. 2-C-methyl-D-erythritol 4-phosphate cytidylyltransferase (EC 2.7.7.60), encoded by CN16_RS09585.
- 4-(cytidine 5-diphospho)-2-C-methyl-D-erythritol + ATP => 2-phospho-4-(cytidine 5-diphospho)-2-C-methyl-D-erythritol + ADP + H+ in the cytosol. 4-(cytidine 5-diphospho)-2-C-methyl-D-erythritol kinase (EC 2.7.1.148), no gene assigned.
- 2-phospho-4-(cytidine 5-diphospho)-2-C-methyl-D-erythritol => 2-C-methyl-D-erythritol 2,4-cyclodiphosphate + CMP in the cytosol. 2-C-methyl-D-erythritol 2,4-cyclodiphosphate synthase (EC 4.6.1.12), no gene assigned.
- 2-C-methyl-D-erythritol 2,4-cyclodiphosphate + NADH => 1-hydroxy-2-methyl-2-(E)-butenyl 4-diphosphate + H2O + NAD+ in the cytosol. 2C-methyl-D-erythritol 2,4 cyclodiphosphate dehydratase (EC 1.17.7.1), no gene assigned.
- 1-hydroxy-2-methyl-2-(E)-butenyl 4-diphosphate + H+ + NADH => Dimethylallyl diphosphate + H2O + NAD+ in the cytosol. 1-hydroxy-2-methyl-2-(E)-butenyl 4-diphosphate reductase (dmpp) (EC 1.17.1.2), no gene assigned.
- Farnesyl diphosphate + 4 Isopentenyl diphosphate => all-trans-Heptaprenyl diphosphate + 4 Diphosphate in the cytosol. prenyl transferase (EC 2.5.1.30), no gene assigned.
- all-trans-Heptaprenyl diphosphate + Isopentenyl diphosphate => all-trans-Octaprenyl diphosphate + Diphosphate in the cytosol. all-trans-Heptaprenyltransferase (EC 2.5.1.90), no gene assigned.